One subsystem of ecModel_batch (SysBioChalmers/EnzymeConstrained_humanModels), a genome-scale metabolic model of Homo sapiens: 78 reactions and 24 genes.

1. (arm)
   PI pool + UDP-N-acetylglucosamine -> pmet_HMR_8379  (cytosol)
   Genes: PIGQ or PIGH or PIGC or HERC3 or PYURF or PIGA or PIGP

2. (No1)
   pmet_HMR_8379 [cytosol] + 0.00029869 prot_Q9BRB3 [extracellular] -> H+ [cytosol] + N-acetyl-D-glucosaminylphosphatidylinositol [cytosol] + UDP [cytosol]
   Genes: PIGQ

3. (No1)
   H2O [cytosol] + N-acetyl-D-glucosaminylphosphatidylinositol [cytosol] + 1.6614e-07 prot_Q9Y2B2 [extracellular] -> 6-(alpha-D-glucosaminyl)-1-phosphatidyl-1D-myo-inositol [cytosol] + acetate [cytosol]
   Genes: PIGL

4. HMR_8381, EC 2.3.-.-
   6-(alpha-D-glucosaminyl)-1-phosphatidyl-1D-myo-inositol + palmitoyl-CoA -> CoA + glucosaminyl-acylphosphatidylinositol  (cytosol)
   Genes: PIGW

5. (No2)
   pmet_HMR_8379 [cytosol] + 0.00029869 prot_Q14442 [extracellular] -> H+ [cytosol] + N-acetyl-D-glucosaminylphosphatidylinositol [cytosol] + UDP [cytosol]
   Genes: PIGH

6. (No3)
   pmet_HMR_8379 [cytosol] + 0.00029869 prot_Q92535 [extracellular] -> H+ [cytosol] + N-acetyl-D-glucosaminylphosphatidylinositol [cytosol] + UDP [cytosol]
   Genes: PIGC

7. (No4)
   pmet_HMR_8379 [cytosol] + 2.4155e-07 prot_Q15034 [extracellular] -> H+ [cytosol] + N-acetyl-D-glucosaminylphosphatidylinositol [cytosol] + UDP [cytosol]
   Genes: HERC3

8. (No5)
   pmet_HMR_8379 [cytosol] + 0.00029869 prot_Q96I23 [extracellular] -> H+ [cytosol] + N-acetyl-D-glucosaminylphosphatidylinositol [cytosol] + UDP [cytosol]
   Genes: PYURF

9. (No6)
   pmet_HMR_8379 [cytosol] + 0.00029869 prot_P37287 [extracellular] -> H+ [cytosol] + N-acetyl-D-glucosaminylphosphatidylinositol [cytosol] + UDP [cytosol]
   Genes: PIGA

10. (No7)
   pmet_HMR_8379 [cytosol] + 0.00029869 prot_P57054 [extracellular] -> H+ [cytosol] + N-acetyl-D-glucosaminylphosphatidylinositol [cytosol] + UDP [cytosol]
   Genes: PIGP

11. (arm)
   PI pool + UDP-N-acetylglucosamine -> pmet_HMR_7185  (endoplasmic reticulum)
   Genes: PIGQ or PIGH or PIGC or HERC3 or PYURF or PIGA or PIGP

12. (No1)
   0.00029869 prot_Q9BRB3 [extracellular] + pmet_HMR_7185 [endoplasmic reticulum] -> H+ [endoplasmic reticulum] + N-acetyl-D-glucosaminylphosphatidylinositol [endoplasmic reticulum] + UDP [endoplasmic reticulum]
   Genes: PIGQ

13. (No1)
   H2O [endoplasmic reticulum] + N-acetyl-D-glucosaminylphosphatidylinositol [endoplasmic reticulum] + 1.6614e-07 prot_Q9Y2B2 [extracellular] -> 6-(alpha-D-glucosaminyl)-1-phosphatidyl-1D-myo-inositol [endoplasmic reticulum] + acetate [endoplasmic reticulum]
   Genes: PIGL

14. HMR_7187, EC 2.3.-.-
   6-(alpha-D-glucosaminyl)-1-phosphatidyl-1D-myo-inositol + palmitoyl-CoA -> CoA + glucosaminyl-acylphosphatidylinositol  (endoplasmic reticulum)
   Genes: PIGW

15. (arm)
   dolichyl-phosphate-D-mannose + glucosaminyl-acylphosphatidylinositol -> pmet_HMR_8383  (endoplasmic reticulum)
   Genes: PIGM or PIGX

16. (No1)
   5.0875e-08 prot_Q9H3S5 [extracellular] + pmet_HMR_8383 [endoplasmic reticulum] -> dolichyl-phosphate [endoplasmic reticulum] + mgacpail heparan sulfate [endoplasmic reticulum]
   Genes: PIGM

17. (No1)
   dolichyl-phosphate-D-mannose [endoplasmic reticulum] + mgacpail heparan sulfate [endoplasmic reticulum] + 5.0875e-08 prot_Q9NUD9 [extracellular] -> dolichyl-phosphate [endoplasmic reticulum] + m2gacpail heparan sulfate [endoplasmic reticulum]
   Genes: PIGV

18. (No1)
   dolichyl-phosphate-D-mannose [endoplasmic reticulum] + m2gacpail heparan sulfate [endoplasmic reticulum] + 5.0875e-08 prot_Q92521 [extracellular] -> dolichyl-phosphate [endoplasmic reticulum] + m3gacpail heparan sulfate [endoplasmic reticulum]
   Genes: PIGB

19. (arm)
   m3gacpail heparan sulfate + PE-LD pool -> pmet_HMR_8393  (endoplasmic reticulum)
   Genes: PIGF or PIGO or PIGG

20. (No1)
   pmet_HMR_8393 [endoplasmic reticulum] + 2.8935e-08 prot_Q07326 [extracellular] -> 1,2-diacylglycerol-LD-PE pool [endoplasmic reticulum] + em3gacpail heparan sulfate [endoplasmic reticulum]
   Genes: PIGF

21. (arm)
   em3gacpail heparan sulfate + PE-LD pool -> pmet_HMR_8395  (endoplasmic reticulum)
   Genes: PIGF or PIGG

22. (No1)
   2.8935e-08 prot_Q07326 [extracellular] + pmet_HMR_8395 [endoplasmic reticulum] -> 1,2-diacylglycerol-LD-PE pool [endoplasmic reticulum] + emem2gacpail heparan sulfate [endoplasmic reticulum]
   Genes: PIGF

23. (No1)
   emem2gacpail heparan sulfate [endoplasmic reticulum] + PE-LD pool [endoplasmic reticulum] + 2.8935e-08 prot_O95427 [extracellular] -> 1,2-diacylglycerol-LD-PE pool [endoplasmic reticulum] + gpi heparan sulfate [endoplasmic reticulum]
   Genes: PIGN

24. (arm)
   glycophosphatidylinositol-(GPI)-anchored-protein-precursor + gpi heparan sulfate -> pmet_HMR_8404  (endoplasmic reticulum)
   Genes: PIGS or PIGU or PIGT or PIGK or GPAA1

25. (No1)
   7.0146e-10 prot_Q96S52 [extracellular] + pmet_HMR_8404 [endoplasmic reticulum] -> gpi [endoplasmic reticulum] + gpi [endoplasmic reticulum]
   Genes: PIGS

26. (No1)
   gpi [endoplasmic reticulum] + H2O [endoplasmic reticulum] + 2.2011e-08 prot_Q75T13 [extracellular] -> dgpi [endoplasmic reticulum] + H+ [endoplasmic reticulum] + palmitate [endoplasmic reticulum]
   Genes: PGAP1

27. (No2)
   7.0146e-10 prot_Q9H490 [extracellular] + pmet_HMR_8404 [endoplasmic reticulum] -> gpi [endoplasmic reticulum] + gpi [endoplasmic reticulum]
   Genes: PIGU

28. (No3)
   7.0146e-10 prot_Q969N2 [extracellular] + pmet_HMR_8404 [endoplasmic reticulum] -> gpi [endoplasmic reticulum] + gpi [endoplasmic reticulum]
   Genes: PIGT

29. (No4)
   7.0146e-10 prot_Q92643 [extracellular] + pmet_HMR_8404 [endoplasmic reticulum] -> gpi [endoplasmic reticulum] + gpi [endoplasmic reticulum]
   Genes: PIGK

30. (No5)
   7.0146e-10 prot_O43292 [extracellular] + pmet_HMR_8404 [endoplasmic reticulum] -> gpi [endoplasmic reticulum] + gpi [endoplasmic reticulum]
   Genes: GPAA1

31. (No2)
   2.8935e-08 prot_Q5H8A4 [extracellular] + pmet_HMR_8395 [endoplasmic reticulum] -> 1,2-diacylglycerol-LD-PE pool [endoplasmic reticulum] + emem2gacpail heparan sulfate [endoplasmic reticulum]
   Genes: PIGG

32. (No1)
   em3gacpail heparan sulfate [endoplasmic reticulum] + PE-LD pool [endoplasmic reticulum] + 2.8935e-08 prot_O95427 [extracellular] -> 1,2-diacylglycerol-LD-PE pool [endoplasmic reticulum] + em2emgacpail heparan sulfate [endoplasmic reticulum]
   Genes: PIGN

33. (No1)
   dolichyl-phosphate-D-mannose [endoplasmic reticulum] + em2emgacpail heparan sulfate [endoplasmic reticulum] + 5.0875e-08 prot_Q86VD9 [extracellular] -> dolichyl-phosphate [endoplasmic reticulum] + mem2emgacpail heparan sulfate [endoplasmic reticulum]
   Genes: PIGZ

34. (arm)
   glycophosphatidylinositol-(GPI)-anchored-protein-precursor + mem2emgacpail heparan sulfate -> pmet_HMR_8407  (endoplasmic reticulum)
   Genes: PIGS or PIGU or PIGT or PIGK or GPAA1

35. (No1)
   7.0146e-10 prot_Q96S52 [extracellular] + pmet_HMR_8407 [endoplasmic reticulum] -> gpi [endoplasmic reticulum] + mem2emgacpail [endoplasmic reticulum]
   Genes: PIGS

36. (No2)
   7.0146e-10 prot_Q9H490 [extracellular] + pmet_HMR_8407 [endoplasmic reticulum] -> gpi [endoplasmic reticulum] + mem2emgacpail [endoplasmic reticulum]
   Genes: PIGU

37. (No3)
   7.0146e-10 prot_Q969N2 [extracellular] + pmet_HMR_8407 [endoplasmic reticulum] -> gpi [endoplasmic reticulum] + mem2emgacpail [endoplasmic reticulum]
   Genes: PIGT

38. (No4)
   7.0146e-10 prot_Q92643 [extracellular] + pmet_HMR_8407 [endoplasmic reticulum] -> gpi [endoplasmic reticulum] + mem2emgacpail [endoplasmic reticulum]
   Genes: PIGK

39. (No5)
   7.0146e-10 prot_O43292 [extracellular] + pmet_HMR_8407 [endoplasmic reticulum] -> gpi [endoplasmic reticulum] + mem2emgacpail [endoplasmic reticulum]
   Genes: GPAA1

40. (arm)
   em2emgacpail heparan sulfate + PE-LD pool -> pmet_HMR_8398  (endoplasmic reticulum)
   Genes: PIGF or PIGG

41. (No1)
   2.8935e-08 prot_Q07326 [extracellular] + pmet_HMR_8398 [endoplasmic reticulum] -> 1,2-diacylglycerol-LD-PE pool [endoplasmic reticulum] + gpi heparan sulfate [endoplasmic reticulum]
   Genes: PIGF

42. (No2)
   2.8935e-08 prot_Q5H8A4 [extracellular] + pmet_HMR_8398 [endoplasmic reticulum] -> 1,2-diacylglycerol-LD-PE pool [endoplasmic reticulum] + gpi heparan sulfate [endoplasmic reticulum]
   Genes: PIGG

43. (arm)
   em2emgacpail heparan sulfate + glycophosphatidylinositol-(GPI)-anchored-protein-precursor -> pmet_HMR_8402  (endoplasmic reticulum)
   Genes: PIGS or PIGU or PIGT or PIGK or GPAA1

44. (No1)
   pmet_HMR_8402 [endoplasmic reticulum] + 7.0146e-10 prot_Q96S52 [extracellular] -> em2emgacpail [endoplasmic reticulum] + gpi [endoplasmic reticulum]
   Genes: PIGS

45. (No1)
   em2emgacpail [endoplasmic reticulum] + H2O [endoplasmic reticulum] + 2.2011e-08 prot_Q75T13 [extracellular] -> dem2emgacpail [endoplasmic reticulum] + H+ [endoplasmic reticulum] + palmitate [endoplasmic reticulum]
   Genes: PGAP1

46. (No2)
   pmet_HMR_8402 [endoplasmic reticulum] + 7.0146e-10 prot_Q9H490 [extracellular] -> em2emgacpail [endoplasmic reticulum] + gpi [endoplasmic reticulum]
   Genes: PIGU

47. (No3)
   pmet_HMR_8402 [endoplasmic reticulum] + 7.0146e-10 prot_Q969N2 [extracellular] -> em2emgacpail [endoplasmic reticulum] + gpi [endoplasmic reticulum]
   Genes: PIGT

48. (No4)
   pmet_HMR_8402 [endoplasmic reticulum] + 7.0146e-10 prot_Q92643 [extracellular] -> em2emgacpail [endoplasmic reticulum] + gpi [endoplasmic reticulum]
   Genes: PIGK

49. (No5)
   pmet_HMR_8402 [endoplasmic reticulum] + 7.0146e-10 prot_O43292 [extracellular] -> em2emgacpail [endoplasmic reticulum] + gpi [endoplasmic reticulum]
   Genes: GPAA1

50. (No2)
   pmet_HMR_8393 [endoplasmic reticulum] + 2.8935e-08 prot_Q8TEQ8 [extracellular] -> 1,2-diacylglycerol-LD-PE pool [endoplasmic reticulum] + em3gacpail heparan sulfate [endoplasmic reticulum]
   Genes: PIGO

51. (No3)
   pmet_HMR_8393 [endoplasmic reticulum] + 2.8935e-08 prot_Q5H8A4 [extracellular] -> 1,2-diacylglycerol-LD-PE pool [endoplasmic reticulum] + em3gacpail heparan sulfate [endoplasmic reticulum]
   Genes: PIGG

52. (No1)
   m3gacpail heparan sulfate [endoplasmic reticulum] + PE-LD pool [endoplasmic reticulum] + 2.8935e-08 prot_O95427 [extracellular] -> 1,2-diacylglycerol-LD-PE pool [endoplasmic reticulum] + m2emgacpail heparan sulfate [endoplasmic reticulum]
   Genes: PIGN

53. (No1)
   dolichyl-phosphate-D-mannose [endoplasmic reticulum] + m2emgacpail heparan sulfate [endoplasmic reticulum] + 5.0875e-08 prot_Q86VD9 [extracellular] -> dolichyl-phosphate [endoplasmic reticulum] + m3emgacpail heparan sulfate [endoplasmic reticulum]
   Genes: PIGZ

54. (arm)
   m3emgacpail heparan sulfate + PE-LD pool -> pmet_HMR_8401  (endoplasmic reticulum)
   Genes: PIGF or PIGO or PIGG

55. (No1)
   2.8935e-08 prot_Q07326 [extracellular] + pmet_HMR_8401 [endoplasmic reticulum] -> 1,2-diacylglycerol-LD-PE pool [endoplasmic reticulum] + mem2emgacpail heparan sulfate [endoplasmic reticulum]
   Genes: PIGF

56. (No2)
   2.8935e-08 prot_Q8TEQ8 [extracellular] + pmet_HMR_8401 [endoplasmic reticulum] -> 1,2-diacylglycerol-LD-PE pool [endoplasmic reticulum] + mem2emgacpail heparan sulfate [endoplasmic reticulum]
   Genes: PIGO

57. (No3)
   2.8935e-08 prot_Q5H8A4 [extracellular] + pmet_HMR_8401 [endoplasmic reticulum] -> 1,2-diacylglycerol-LD-PE pool [endoplasmic reticulum] + mem2emgacpail heparan sulfate [endoplasmic reticulum]
   Genes: PIGG

58. (arm)
   m2emgacpail heparan sulfate + PE-LD pool -> pmet_HMR_8396  (endoplasmic reticulum)
   Genes: PIGF or PIGO or PIGG

59. (No1)
   2.8935e-08 prot_Q07326 [extracellular] + pmet_HMR_8396 [endoplasmic reticulum] -> 1,2-diacylglycerol-LD-PE pool [endoplasmic reticulum] + em2emgacpail heparan sulfate [endoplasmic reticulum]
   Genes: PIGF

60. (No2)
   2.8935e-08 prot_Q8TEQ8 [extracellular] + pmet_HMR_8396 [endoplasmic reticulum] -> 1,2-diacylglycerol-LD-PE pool [endoplasmic reticulum] + em2emgacpail heparan sulfate [endoplasmic reticulum]
   Genes: PIGO

61. (No3)
   2.8935e-08 prot_Q5H8A4 [extracellular] + pmet_HMR_8396 [endoplasmic reticulum] -> 1,2-diacylglycerol-LD-PE pool [endoplasmic reticulum] + em2emgacpail heparan sulfate [endoplasmic reticulum]
   Genes: PIGG

62. (arm)
   glycophosphatidylinositol-(GPI)-anchored-protein-precursor + m3gacpail heparan sulfate -> pmet_HMR_8406  (endoplasmic reticulum)
   Genes: PIGS or PIGU or PIGT or PIGK or GPAA1

63. (No1)
   7.0146e-10 prot_Q96S52 [extracellular] + pmet_HMR_8406 [endoplasmic reticulum] -> gpi [endoplasmic reticulum] + m3gacpail [endoplasmic reticulum]
   Genes: PIGS

64. (No2)
   7.0146e-10 prot_Q9H490 [extracellular] + pmet_HMR_8406 [endoplasmic reticulum] -> gpi [endoplasmic reticulum] + m3gacpail [endoplasmic reticulum]
   Genes: PIGU

65. (No3)
   7.0146e-10 prot_Q969N2 [extracellular] + pmet_HMR_8406 [endoplasmic reticulum] -> gpi [endoplasmic reticulum] + m3gacpail [endoplasmic reticulum]
   Genes: PIGT

66. (No4)
   7.0146e-10 prot_Q92643 [extracellular] + pmet_HMR_8406 [endoplasmic reticulum] -> gpi [endoplasmic reticulum] + m3gacpail [endoplasmic reticulum]
   Genes: PIGK

67. (No5)
   7.0146e-10 prot_O43292 [extracellular] + pmet_HMR_8406 [endoplasmic reticulum] -> gpi [endoplasmic reticulum] + m3gacpail [endoplasmic reticulum]
   Genes: GPAA1

68. (No1)
   m2gacpail heparan sulfate [endoplasmic reticulum] + PE-LD pool [endoplasmic reticulum] + 2.8935e-08 prot_O95427 [extracellular] -> 1,2-diacylglycerol-LD-PE pool [endoplasmic reticulum] + memgacpail heparan sulfate [endoplasmic reticulum]
   Genes: PIGN

69. (No1)
   dolichyl-phosphate-D-mannose [endoplasmic reticulum] + memgacpail heparan sulfate [endoplasmic reticulum] + 5.0875e-08 prot_Q92521 [extracellular] -> dolichyl-phosphate [endoplasmic reticulum] + m2emgacpail heparan sulfate [endoplasmic reticulum]
   Genes: PIGB

70. (No1)
   mgacpail heparan sulfate [endoplasmic reticulum] + PE-LD pool [endoplasmic reticulum] + 2.8935e-08 prot_O95427 [extracellular] -> 1,2-diacylglycerol-LD-PE pool [endoplasmic reticulum] + emgacpail heparan sulfate [endoplasmic reticulum]
   Genes: PIGN

71. (No1)
   dolichyl-phosphate-D-mannose [endoplasmic reticulum] + emgacpail heparan sulfate [endoplasmic reticulum] + 5.0875e-08 prot_Q9NUD9 [extracellular] -> dolichyl-phosphate [endoplasmic reticulum] + memgacpail heparan sulfate [endoplasmic reticulum]
   Genes: PIGV

72. (No2)
   pmet_HMR_8383 [endoplasmic reticulum] + 5.0875e-08 prot_Q8TBF5 [extracellular] -> dolichyl-phosphate [endoplasmic reticulum] + mgacpail heparan sulfate [endoplasmic reticulum]
   Genes: PIGX

73. (No2)
   0.00029869 prot_Q14442 [extracellular] + pmet_HMR_7185 [endoplasmic reticulum] -> H+ [endoplasmic reticulum] + N-acetyl-D-glucosaminylphosphatidylinositol [endoplasmic reticulum] + UDP [endoplasmic reticulum]
   Genes: PIGH

74. (No3)
   0.00029869 prot_Q92535 [extracellular] + pmet_HMR_7185 [endoplasmic reticulum] -> H+ [endoplasmic reticulum] + N-acetyl-D-glucosaminylphosphatidylinositol [endoplasmic reticulum] + UDP [endoplasmic reticulum]
   Genes: PIGC

75. (No4)
   2.4155e-07 prot_Q15034 [extracellular] + pmet_HMR_7185 [endoplasmic reticulum] -> H+ [endoplasmic reticulum] + N-acetyl-D-glucosaminylphosphatidylinositol [endoplasmic reticulum] + UDP [endoplasmic reticulum]
   Genes: HERC3

76. (No5)
   0.00029869 prot_Q96I23 [extracellular] + pmet_HMR_7185 [endoplasmic reticulum] -> H+ [endoplasmic reticulum] + N-acetyl-D-glucosaminylphosphatidylinositol [endoplasmic reticulum] + UDP [endoplasmic reticulum]
   Genes: PYURF

77. (No6)
   0.00029869 prot_P37287 [extracellular] + pmet_HMR_7185 [endoplasmic reticulum] -> H+ [endoplasmic reticulum] + N-acetyl-D-glucosaminylphosphatidylinositol [endoplasmic reticulum] + UDP [endoplasmic reticulum]
   Genes: PIGA

78. (No7)
   0.00029869 prot_P57054 [extracellular] + pmet_HMR_7185 [endoplasmic reticulum] -> H+ [endoplasmic reticulum] + N-acetyl-D-glucosaminylphosphatidylinositol [endoplasmic reticulum] + UDP [endoplasmic reticulum]
   Genes: PIGP

Genes: PIGW, PIGQ, PIGH, PIGC, HERC3, PYURF, PIGA, PIGP, PIGL, PIGM, PIGX, PIGV, PIGB, PIGZ, PIGN, PIGF, PIGO, PIGG, PIGS, PIGU, PIGT, PIGK, GPAA1, PGAP1

Subsystem: Glycosylphosphatidylinositol (GPI)-anchor biosynthesis